One subsystem of EL (cumbof/muODE), a genome-scale metabolic model of an organism or community that the file does not name: 8 reactions and 7 genes.

- H2O + 2 ATP + L-Glutamine + H2CO3 => 2 H+ + 2 ADP + Phosphate + Carbamoylphosphate + L-Glutamate in the cytosol. hydrogen-carbonate:L-glutamine amido-ligase (ADP-forming, carbamate-phosphorylating) (EC 6.3.5.5), encoded by CP001726_1_1666 and CP001726_1_1667.
- Carbamoylphosphate + L-Aspartate <=> H+ + Phosphate + N-Carbamoyl-L-aspartate in the cytosol. Carbamoyl-phosphate:L-aspartate carbamoyltransferase (EC 2.1.3.2), encoded by CP001726_1_1670.
- H2O + S-Dihydroorotate <=> H+ + N-Carbamoyl-L-aspartate in the cytosol. (S)-Dihydroorotate amidohydrolase (EC 3.5.2.3), encoded by CP001726_1_1669.
- NAD + S-Dihydroorotate => H+ + NADH + Orotate in the cytosol. (S)-dihydroorotate:NAD+ oxidoreductase (EC 1.3.1.14), encoded by CP001726_1_1660.
- PRPP + Orotate => H+ + PPi + Orotidylic acid in the cytosol. Orotidine-5'-phosphate:diphosphate phospho-alpha-D-ribosyl-transferase (EC 2.4.2.10), encoded by CP001726_1_290.
- H+ + Orotidylic acid => CO2 + UMP in the cytosol. orotidine-5'-phosphate carboxy-lyase (UMP-forming) (EC 4.1.1.23), encoded by CP001726_1_1659.
- NH3 + 2 ATP + H2CO3 => 2 H+ + 2 ADP + Phosphate + Carbamoylphosphate in the cytosol. rxn07456 (EC 6.3.5.5), encoded by CP001726_1_1666 and CP001726_1_1667.
- PRPP + 5-FU => PPi + 5-Fluorouridine monophosphate in the cytosol. 5-fluorouridine monophosphate:diphosphate phospho-alpha-D-ribosyl-transferase (EC 2.4.2.10), encoded by CP001726_1_290.

Genes: CP001726_1_1666, CP001726_1_1667, CP001726_1_1659, CP001726_1_1670, CP001726_1_1660, CP001726_1_290, CP001726_1_1669

Subsystem: UMP biosynthesis III